seed:TCA Cycle/AcetylCoA and Oxaloacetate to Oxaloacetate in Pseudomonas putida KT2440
Subsystem of Pseudomonas putida KT2440 merged with RP_model_1_4 (brsynth/rptools), a genome-scale metabolic model of Pseudomonas putida KT2440. It holds 11 reactions and 17 genes.

1. R29CE564, EC 1.1.1.299, 1.1.1.37
   H(+) + NADH + oxaloacetate <-> NAD(+) + (S)-malate  (cytoplasm)
   Genes: MDH_PSEPK

2. R65B6F499, EC 1.2.1.88, 1.5.1.12
   1-pyrroline-5-carboxylate + 2 H2O + NAD(+) -> H(+) + NADH + L-glutamate  (cytoplasm)
   Genes: Q88D80_PSEPK

3. RF10CB6AE, EC 1.8.1.4
   (R)-dihydrolipoamide + NAD(+) <-> H(+) + NADH + (R)-lipoamide  (cytoplasm)
   Genes: Q88C17_PSEPK or Q88FB1_PSEPK

4. RED78552D, EC 4.2.1.2
   H2O + fumarate <-> (S)-malate  (cytoplasm)
   Genes: FUMC_PSEPK or Q88PA6_PSEPK or Q88PF3_PSEPK

5. RA3DDFF9E, EC 6.2.1.5
   CoA + succinate + ATP <-> ADP + phosphate + succinyl-CoA  (cytoplasm)
   Genes: Q88FB3_PSEPK and SUCC_PSEPK

6. RB5CAEC66, EC 2.3.1.61
   (R)-dihydrolipoamide + succinyl-CoA <-> CoA + S-succinyldihydrolipoamide  (cytoplasm)
   Genes: Q88FB0_PSEPK

7. RE0A51CB0, EC 1.3.5.1
   H(+) + succinate + FAD <-> FADH2 + fumarate  (cytoplasm)
   Genes: Q88FA5_PSEPK and Q88FA6_PSEPK and Q88FA7_PSEPK and Q88FA8_PSEPK

8. RFA5C4F15, EC 2.3.3.1, 2.3.3.16, 2.3.3.3
   H2O + acetyl-CoA + oxaloacetate -> H(+) + CoA + citrate  (cytoplasm)
   Genes: Q88FA4_PSEPK

9. RCB2584A5, EC 4.2.1.3
   citrate <-> H2O + cis-aconitate  (cytoplasm)
   Genes: Q88KF1_PSEPK or Q88L24_PSEPK

10. R79C39036, EC 4.2.1.3
   H2O + cis-aconitate <-> isocitrate  (cytoplasm)
   Genes: Q88KF1_PSEPK or Q88L24_PSEPK

11. REEB83731, EC 4.2.1.3
   citrate <-> isocitrate  (cytoplasm)
   Genes: Q88KF1_PSEPK or Q88L24_PSEPK